Ubiquinone and other terpenoid-quinone biosynthesis in Bacteroides thetaiotaomicron
Subsystem of 818.0 (lanl/friendlyNets), a genome-scale metabolic model of Bacteroides thetaiotaomicron. It holds 12 reactions and 11 genes.
The model file names no subsystems; reactions are grouped by the subsystem or pathway that their identifiers have in BiGG, VMH, KEGG or MetaCyc, so a group may be only a fragment of its pathway.

reaction | equation | compartment | EC | gene rule | PMID
rxn00527_c0: L-Tyrosine:2-oxoglutarate aminotransferase | 2-Oxoglutarate + L-Tyrosine ⇌ L-Glutamate + p-hydroxyphenylpyruvate | cytosol | 2.6.1.1, 2.6.1.5, 2.6.1.57 | WP_048697019.1 or WP_048697019.1 or WP_048696673.1 or WP_048697019.1 or WP_048695980.1 or FE838_RS16770 or WP_016267970.1 | -
rxn01258_c0: Chorismate hydroxymutase | Chorismate ⇌ Isochorismate | cytosol | 5.4.4.2, 5.4.99.6 | FE838_RS12990 or FE838_RS12990 | -
rxn11702_c0: 2-succinyl-5-enolpyruvyl-6-hydroxy-3-cyclohexene-1-carboxylate synthase | Isochorismate + 2-Oxoglutarate + H+ → 2-Succinyl-5-enolpyruvyl-6-hydroxy-3-cyclohexene-1-carboxylate + CO2 | cytosol | 2.2.1.9 | menD | -
rxn11703_c0: 2-succinyl-6-hydroxy-2,4-cyclohexadiene-1-carboxylate synthase | 2-Succinyl-5-enolpyruvyl-6-hydroxy-3-cyclohexene-1-carboxylate → Pyruvate + SHCHC | cytosol | 4.2.99.20 | - | -
rxn02832_c0: (1R,6R)-6-hydroxy-2-succinylcyclohexa-2,4-diene-1-carboxylate hydrolyase (2-succinylbenzoate-forming) | SHCHC → H2O + Succinylbenzoate | cytosol | 4.2.1.113 | WP_022471050.1 | -
rxn02831_c0: O-Succinylbenzoate:CoA ligase (AMP-forming) | Succinylbenzoate + ATP + CoA → PPi + AMP + H+ + Succinylbenzoyl-CoA | cytosol | 6.2.1.26 | WP_054958918.1 | -
rxn05024_c0: 4-(2-carboxyphenyl)-4-oxobutanoyl-CoA dehydratase (cyclizing) | H+ + Succinylbenzoyl-CoA → 1,4-Dihydroxy-2-naphthoyl-CoA + H2O | cytosol | 4.1.3.36 | menB | -
rxn00966_c0: chorismate pyruvate-lyase (4-hydroxybenzoate-forming) | Chorismate → 4-Hydroxybenzoate + Pyruvate | cytosol | 4.1.3.40 | - | -
rxn03893_c0: all-trans-octaprenyl-diphosphate:4-hydroxybenzoate 3-octaprenyltransferase | 4-Hydroxybenzoate + Farnesylfarnesylgeraniol → 3-Octaprenyl-4-hydroxybenzoate + PPi + H+ | cytosol | 2.5.1.-, 2.5.1.39 | - | -
rxn03396_c0: rxn03396 | 2-Octaprenyl-6-methoxyphenol + NADPH + O2 → H2O + NADP + H+ + 2-Octaprenyl-6-methoxy-1,4-benzoquinone | cytosol | 1.14.13.- | - | -
rxn03397_c0 | 2-Octaprenyl-6-methoxy-1,4-benzoquinone + S-Adenosyl-L-methionine → 2-Octaprenyl-3-methyl-6-methoxy-1,4-benzoquinone + S-Adenosyl-homocysteine + H+ | cytosol | 2.1.1.201 | WP_022470693.1 | -
rxn04139_c0: 2-Octaprenyl-3-methyl-6-methoxy-1,4-benzoquinone ,NADPH2:oxygen oxidoreductase | NADPH + O2 + H+ + 2-Octaprenyl-3-methyl-6-methoxy-1,4-benzoquinone → 2-Octaprenyl-3-methyl-5-hydroxy-6-methoxy-1,4-benzoquinone + H2O + NADP | cytosol | 1.14.13.- | - | -